iCHO3K_cho_generic (LewisLabUCSD/iCHO3K): PYRUVATE METABOLISM
Organism: an organism or community that the file does not name
35 reactions and 42 genes.

1. dUMP mitochondrial transport (r0818)
   dump c9h11n2o8p [mitochondrion] -> dump c9h11n2o8p [cytosol]

2. acetyl-CoA hydrolase (ACOAHi)
   h2o + acetyl-coa -> H+ + acetate + CoA  (cytosol)
   Genes: 100752768

3. acetone monooxygenase (ACTNMO)
   H+ + o2 + NADPH + Acetone -> h2o + NADP+ + acetol cytosol  (cytosol)
   Genes: 100765891

4. acetol monooxygenase (ACTLMO)
   H+ + o2 + NADPH + acetol cytosol -> 2 h2o + NADP+ + methylglyoxal  (cytosol)
   Genes: 100765891

5. aldose reductase (methylglyoxal) (ALR2), EC 1.1.1, 1.1.1.-
   H+ + NADPH + methylglyoxal -> NADP+ + acetol cytosol  (cytosol)
   Genes: 100751755 or 100751272 or 100689106

6. aldose reductase (acetol) (ALR3)
   H+ + NADPH + acetol cytosol -> NADP+ + (s)-propane-1,2-diol  (cytosol)
   Genes: 100751755 or 100751272 or 100689106

7. alcohol dehydrogenase (L-1,2-propanediol) (ALCD21_L)
   NAD+ + (s)-propane-1,2-diol -> H+ + NADH + (s)-lactaldehyde  (cytosol)
   Genes: 100767633 or 100756617 or 100760081 or 100767061 or 100759210 or 100767929 or 100764101 or 100773005

8. alcohol dehydrogenase (L-lactaldehyde) (ALCD22_L), EC 1.1.1.21, 1.1.1.6, 1.1.1.78
   NAD+ + (s)-lactaldehyde -> H+ + NADH + methylglyoxal  (cytosol)
   Genes: 100767633 or 100756617 or 100760081 or 100767061 or 100759210 or 100767929 or 100764101 or 100773005

9. Glyoxylate Reductase (NADP+) (HMR_8501)
   H+ + NADPH + methylglyoxal -> NADP+ + (r)-lactaldehyde  (cytosol)
   Genes: 100752744

10. alcohol dehydrogenase (D-lactaldehyde) (ALCD22_D)
   NAD+ + (r)-lactaldehyde -> H+ + NADH + methylglyoxal  (cytosol)
   Genes: 100767633 or 100756617 or 100760081 or 100767061 or 100759210 or 100767929 or 100764101 or 100773005

11. D-lactaldehyde dehydrogenase (LALDD)
   NADP+ + (r)-lactaldehyde <-> H+ + NADPH + methylglyoxal  (cytosol)
   Genes: 100752744

12. D-Lactaldehyde:NAD+ 1-oxidoreductase (LALDO2x), EC 1.1.1.78, 1.1.1.79
   H+ + NADH + methylglyoxal -> NAD+ + (r)-lactaldehyde  (cytosol)
   Genes: 100751272

13. D-Lactaldehyde:NAD+ oxidoreductase (glutathione-formylating) (LALDO)
   NAD+ + reduced glutathione + (r)-lactaldehyde <-> H+ + NADH + (r)-s-lactoylglutathionate(1-)  (cytosol)
   Genes: 100767929

14. hydroxyacylglutathione hydrolase (GLYOX), EC 3.1.2.6
   h2o + (r)-s-lactoylglutathionate(1-) -> H+ + reduced glutathione + (r)-lactate  (cytosol)
   Genes: 100765715

15. lactoylglutathione lyase (LGTHL), EC 4.4.1.5
   reduced glutathione + methylglyoxal -> (r)-s-lactoylglutathionate(1-)  (cytosol)
   Genes: 100764266

16. (R)-Lactate:Ferricytochrome-C 2-Oxidoreductase (HMR_3859)
   2 ferricytochrome c [mitochondrion] + (r)-lactate [cytosol] -> 2 H+ [cytosol] + pyruvate [cytosol] + 2 ferrocytochrome c [mitochondrion]
   Genes: 100769710 or 100755925

17. D-lactate dehydrogenase (LDH_D), EC 1.1.1.28
   NAD+ + (r)-lactate <-> H+ + NADH + pyruvate  (cytosol)
   Genes: 100769710

18. lactaldehyde dehydrogenase (LCADi_D), EC 1.2.1.23, 1.2.1.3
   h2o + NAD+ + (r)-lactaldehyde -> 2 H+ + NADH + (r)-lactate  (cytosol)
   Genes: 100756470 or 100768227 or 100755596 or 100757658 or 100757371 or 100756509 or 100758951 or 100763332 or 100772304

19. Propane-1,2-diol:NAD+ 1-oxidoreductase (PPDOx)
   H+ + NADH + (r)-lactaldehyde -> NAD+ + (r)-propane-1,2-diol  (cytosol)
   Genes: 100751272

20. alcohol dehydrogenase (D-1,2-propanediol) (ALCD21_D), EC 1.1.1.77
   NAD+ + (r)-propane-1,2-diol -> H+ + NADH + (r)-lactaldehyde  (cytosol)
   Genes: 100767633 or 100756617 or 100760081 or 100767061 or 100759210 or 100767929 or 100764101 or 100773005

21. Propane-1,2-diol:NADP+ 1-oxidoreductase (PPDOy), EC 1.1.1
   H+ + NADPH + (r)-lactaldehyde -> NADP+ + (r)-propane-1,2-diol  (cytosol)
   Genes: 100689106 or 100757262 or 100689318 or 100751272

22. Propane-1, 2-Diol:NAD+ 1-Oxidoreductase (HMR_3855)
   H+ + NADPH + (s)-lactaldehyde -> NADP+ + (r)-propane-1,2-diol  (cytosol)
   Genes: 100751272 or 100689318

23. lactaldehyde dehydrogenase (LCADi), EC 1.2.1.22
   h2o + NAD+ + (s)-lactaldehyde -> 2 H+ + NADH + (s)-lactate  (cytosol)
   Genes: 100756470 or 100768227 or 100755596 or 100757658 or 100757371 or 100756509 or 100758951 or 100763332 or 100772304

24. L-Lactate Dehydrogenase, Cytosolic/Mitochondrial (L_LACDcm)
   2 ferricytochrome c [mitochondrion] + (s)-lactate [cytosol] -> 2 H+ [cytosol] + pyruvate [cytosol] + 2 ferrocytochrome c [mitochondrion]
   Genes: 100755925

25. hydroxyacylglutathione hydrolase, mitochondrial (GLYOXm), EC 3.1.2.6
   h2o + (r)-s-lactoylglutathionate(1-) -> H+ + reduced glutathione + (r)-lactate  (mitochondrion)
   Genes: 100765715

26. lactaldehyde dehydrogenase, mitochondrial (LCADi_Dm), EC 1.2.1.23, 1.2.1.3
   h2o + NAD+ + (r)-lactaldehyde -> 2 H+ + NADH + (r)-lactate  (mitochondrion)
   Genes: 100754996 or 100764462 or 100764994 or 100755485 or 100772225 or 100765516

27. lactaldehyde dehydrogenase, mitochondrial (LCADim)
   h2o + NAD+ + (s)-lactaldehyde -> 2 H+ + NADH + (s)-lactate  (mitochondrion)
   Genes: 100754996 or 100764462 or 100764994 or 100755485 or 100772225 or 100765516

28. L-lactate dehydrogenase (LDH_Lm), EC 1.1.1.27
   NAD+ + (s)-lactate <-> pyruvate + H+ + NADH  (mitochondrion)
   Genes: 100689064 and 100770347 and 100751672

29. pyruvate carboxylase (PCm), EC 6.4.1.1
   pyruvate + atp c10h12n5o13p3 + bicarbonate -> H+ + oxaloacetate + adp c10h12n5o10p2 + phosphate  (mitochondrion)
   Genes: 100758970

30. malic enzyme (NAD), mitochondrial (ME1m), EC 1.1.1.38, 1.1.1.39
   NAD+ + (s)-malate(2-) -> pyruvate + NADH + co2  (mitochondrion)
   Genes: 100771311

31. malic enzyme (NADP) (ME2), EC 1.1.1.40
   NADP+ + (s)-malate(2-) -> co2 + NADPH + pyruvate  (cytosol)
   Genes: 100767908

32. malic enzyme (NADP), mitochondrial (ME2m), EC 1.1.1.40
   NADP+ + (s)-malate(2-) -> pyruvate + co2 + NADPH  (mitochondrion)
   Genes: 100764482 or 100771311

33. methylglyoxal synthase (MGSA), EC 4.2.3.3
   dihydroxyacetone phosphate -> phosphate + methylglyoxal  (cytosol)

34. methyglyoxylate synthase 2 (from g3p) (MGSA2)
   glyceraldehyde 3-phosphate -> phosphate + methylglyoxal  (cytosol)

35. Acetyl-CoA hydrolase Pyruvate metabolism EC:3.1.2.1 (r0062)
   h2o + acetyl-coa -> CoA + H+ + acetate  (mitochondrion)
   Genes: 100752768

Genes: 100752768, 100765891, 100767633, 100756617, 100760081, 100767061, 100759210, 100767929, 100764101, 100773005, 100751755, 100751272, 100689106, 100765715, 100689318, 100769710, 100755925, 100752744, 100756470, 100768227, 100755596, 100757658, 100757371, 100756509, 100758951, 100763332, 100772304, 100754996, 100764462, 100764994, 100755485, 100772225, 100765516, 100689064, 100770347, 100751672, 100764266, 100771311, 100767908, 100764482, 100758970, 100757262